Cardiolipin Biosynthesis CL(18:1(9Z)/22:5(4Z,7Z,10Z,13Z,16Z)/20:3(11Z,14Z,17Z)/14:0) (SMP0654985)

Organism: Rattus norvegicus
Category: Metabolite Pathway / Metabolic
Propagated by homology from SMP021

Summary
Cardiolipin (CL) is an important component of the inner mitochondrial membrane where it constitutes about 20% of the total lipid composition. It is essential for the optimal function of numerous enzymes that are involved in mitochondrial energy metabolism (Wikipedia). Cardiolipin biosynthesis occurs mainly in the mitochondria, but there also exists an alternative synthesis route for CDP-diacylglycerol that takes place in the endoplasmic reticulum. This second route may supplement this pathway. All membrane-localized enzymes are coloured dark green in the image. First, dihydroxyacetone phosphate (or glycerone phosphate) from glycolysis is used by the cytosolic enzyme glycerol-3-phosphate dehydrogenase [NAD(+)] to synthesize sn-glycerol 3-phosphate. Second, the mitochondrial outer membrane enzyme glycerol-3-phosphate acyltransferase esterifies an acyl-group to the sn-1 position of sn-glycerol 3-phosphate to form 1-acyl-sn-glycerol 3-phosphate (lysophosphatidic acid or LPA). Third, the enzyme 1-acyl-sn-glycerol-3-phosphate acyltransferase converts LPA into phosphatidic acid (PA or 1,2-diacyl-sn-glycerol 3-phosphate) by esterifying an acyl-group to the sn-2 position of the glycerol backbone. PA is then transferred to the inner mitochondrial membrane to continue cardiolipin synthesis. Fourth, magnesium-dependent phosphatidate cytidylyltransferase catalyzes the conversion of PA into CDP-diacylglycerol. Fifth, CDP-diacylglycerol--glycerol-3-phosphate 3-phosphatidyltransferase synthesizes phosphatidylglycerophosphate (PGP). Sixth, phosphatidylglycerophosphatase and protein-tyrosine phosphatase dephosphorylates PGP to form phosphatidylglycerol (PG). Last, cardiolipin synthase catalyzes the synthesis of cardiolipin by transferring a phosphatidyl group from a second CDP-diacylglycerol to PG. It requires a divalent metal cation cofactor.

References
PMID 15057822, PMID 22673903, PMID 15489334, PMID 15632090